# Ascorbate and aldarate metabolism - Thermotoga sp. Cell2
KEGG pathway thz00053
Organism: Thermotoga sp. Cell2 (Prokaryotes > Bacteria > Thermotogota > Thermotoga)
Derived from the reference map by orthology, which does not show that the pathway is active here.
Only part of this genome's gene assignments is listed here.
Class: Metabolism > Carbohydrate metabolism

## Reactions
  UDP-glucose => UDP-glucuronate. UDP-glucose + H2O + 2 NAD+ <=> UDP-glucuronate + 2 NADH + 2 H+ (R00286, EC 1.1.1.22). Catalysed by UDPglucose 6-dehydrogenase: CELL2_01590.
  beta-D-Glucuronoside => D-Glucuronate. H2O + beta-D-Glucuronoside <=> D-Glucuronate + Alcohol (R01478, EC 3.2.1.31). Catalysed by beta-glucuronidase: CELL2_08750.
  L-Ribulose 5-phosphate <=> D-Xylulose 5-phosphate (R05850, EC 5.1.3.4). Catalysed by L-ribulose-5-phosphate 4-epimerase: CELL2_03340.
